MJR8396C (wtscott31/megasphaera-mjr8396c-gem): pyruvate fermentation to propanoate II (acrylate pathway)
Organism: an organism or community that the file does not name
5 reactions and 7 genes.

- Propionate + Lactoyl-CoA <=> H+ + L-Lactate + Propionyl-CoA in the cytosol. lactoyl-CoA:propanoate CoA-transferase (EC 2.8.3.1), encoded by KQ958206_1_174 or KQ958209_1_29.
- Acetyl-CoA + Propionate <=> Acetate + Propionyl-CoA in the cytosol. Acetyl-CoA:propanoate CoA-transferase (EC 2.8.3.1), encoded by KQ958206_1_174 or KQ958209_1_29.
- Acetate + Lactoyl-CoA <=> H+ + L-Lactate + Acetyl-CoA in the cytosol. rxn03798 (EC 2.8.3.1), encoded by KQ958206_1_174 or KQ958209_1_29.
- Lactoyl-CoA => H2O + Acrylyl-CoA in the cytosol. Lactoyl-CoA hydro-lyase (EC 4.2.1.54), encoded by KQ958209_1_25 and KQ958209_1_26.
- NADH + Acrylyl-CoA => NAD + Propionyl-CoA in the cytosol. acryloyl-CoA reductase (EC 1.3.1.95), encoded by KQ958153_1_55 and (KQ958153_1_56 or KQ958206_1_208).

Genes: KQ958206_1_174, KQ958209_1_29, KQ958209_1_25, KQ958209_1_26, KQ958153_1_55, KQ958153_1_56, KQ958206_1_208